Pathway: Biosynthesis of amino acids - Corynebacterium glutamicum SCgG2
KEGG pathway cgg01230
Organism: Corynebacterium glutamicum SCgG2 (Prokaryotes > Bacteria > Actinomycetota > Corynebacterium)
The steps and any description are KEGG's general ones. This genome's genes are matched to them by orthology.
Class: Pathway map

This map presents a modular architecture of the biosynthesis pathways of twenty amino acids, which may be viewed as consisting of the core part and its extensions. The core part is the KEGG module for conversion of three-carbon compounds from glyceraldehyde-3P to pyruvate, together with the pathways around serine and glycine. This KEGG module is the most conserved one in the KEGG MODULE database and is found in almost all the completely sequenced genomes. The extensions are the pathways containing the reaction modules RM001, RM033, RM032, and RM002 for biosynthesis of branched-chain amino acids (left) and basic amino acids (bottom), and the pathways for biosynthesis of histidine and aromatic amino acids (top right). It is interesting to note that the so-called essential amino acids that cannot be synthesized in human and other organisms generally appear in these extensions. Furthermore, the bottom extension of basic amino acids appears to be most divergent containing multiple pathways for lysine biosynthesis and multiple gene sets for arginine biosynthesis.

[Valine/isoleucine biosynthesis, pyruvate => valine / 2-oxobutanoate => isoleucine (module M00019, complete in this genome)]
Step 1: Pyruvate => (S)-2-Acetolactate. (S)-2-Acetolactate + CO2 <=> 2 Pyruvate (R00226, EC 2.2.1.6). Catalysed by acetolactate synthase I/II/III large subunit: C629_07180; acetolactate synthase I/III small subunit: ilvH (C629_07185).
Step 2: (S)-2-Acetolactate <=> 3-Hydroxy-3-methyl-2-oxobutanoic acid (R05071, EC 1.1.1.86). Catalysed by ketol-acid reductoisomerase: C629_07190.
Step 3: 3-Hydroxy-3-methyl-2-oxobutanoic acid => (R)-2,3-Dihydroxy-3-methylbutanoate. (R)-2,3-Dihydroxy-3-methylbutanoate + NADP+ <=> 3-Hydroxy-3-methyl-2-oxobutanoic acid + NADPH + H+ (R04440, EC 1.1.1.86). Catalysed by ketol-acid reductoisomerase: C629_07190.
Alternative to steps 2-3: (S)-2-Acetolactate => (R)-2,3-Dihydroxy-3-methylbutanoate. (R)-2,3-Dihydroxy-3-methylbutanoate + NADP+ <=> (S)-2-Acetolactate + NADPH + H+ (R04439, EC 1.1.1.86). Catalysed by ketol-acid reductoisomerase: C629_07190.
Step 4: (R)-2,3-Dihydroxy-3-methylbutanoate => 3-Methyl-2-oxobutanoic acid. (R)-2,3-Dihydroxy-3-methylbutanoate <=> 3-Methyl-2-oxobutanoic acid + H2O (R04441, EC 4.2.1.9). Catalysed by dihydroxy-acid dehydratase: C629_07165.
Step 5: 3-Methyl-2-oxobutanoic acid <=> L-Valine. L-Valine + 2-Oxoglutarate <=> 3-Methyl-2-oxobutanoic acid + L-Glutamate (R01214, EC 2.6.1.42). Catalysed by branched-chain amino acid aminotransferase: C629_10680.
Step 6: New starting compound: 2-Oxobutanoate => (S)-2-Aceto-2-hydroxybutanoate. Pyruvate + 2-Oxobutanoate <=> (S)-2-Aceto-2-hydroxybutanoate + CO2 (R08648, EC 2.2.1.6). Catalysed by acetolactate synthase I/II/III large subunit: C629_07180; acetolactate synthase I/III small subunit: ilvH.
Step 7: (S)-2-Aceto-2-hydroxybutanoate <=> (R)-3-Hydroxy-3-methyl-2-oxopentanoate (R05069, EC 1.1.1.86). Catalysed by ketol-acid reductoisomerase: C629_07190.
Step 8: (R)-3-Hydroxy-3-methyl-2-oxopentanoate => (R)-2,3-Dihydroxy-3-methylpentanoate. (R)-2,3-Dihydroxy-3-methylpentanoate + NADP+ <=> (R)-3-Hydroxy-3-methyl-2-oxopentanoate + NADPH + H+ (R05068, EC 1.1.1.86). Catalysed by ketol-acid reductoisomerase: C629_07190.
Step 9: (R)-2,3-Dihydroxy-3-methylpentanoate => (S)-3-Methyl-2-oxopentanoic acid. (R)-2,3-Dihydroxy-3-methylpentanoate <=> (S)-3-Methyl-2-oxopentanoic acid + H2O (R05070, EC 4.2.1.9). Catalysed by dihydroxy-acid dehydratase: C629_07165.
Step 10: (S)-3-Methyl-2-oxopentanoic acid <=> L-Isoleucine. L-Isoleucine + 2-Oxoglutarate <=> (S)-3-Methyl-2-oxopentanoic acid + L-Glutamate (R02199, EC 2.6.1.42). Catalysed by branched-chain amino acid aminotransferase: C629_10680.

[Lysine biosynthesis, succinyl-DAP pathway, aspartate => lysine (module M00016, complete in this genome)]
Step 1: L-Aspartate => 4-Phospho-L-aspartate. ATP + L-Aspartate <=> ADP + 4-Phospho-L-aspartate (R00480, EC 2.7.2.4). Catalysed by aspartate kinase: C629_01600.
Step 2: 4-Phospho-L-aspartate => L-Aspartate 4-semialdehyde. L-Aspartate 4-semialdehyde + Orthophosphate + NADP+ <=> 4-Phospho-L-aspartate + NADPH + H+ (R02291, EC 1.2.1.11). Catalysed by aspartate-semialdehyde dehydrogenase: C629_01605.
Step 3: L-Aspartate 4-semialdehyde => (2S,4S)-4-Hydroxy-2,3,4,5-tetrahydrodipicolinate. L-Aspartate 4-semialdehyde + Pyruvate <=> (2S,4S)-4-Hydroxy-2,3,4,5-tetrahydrodipicolinate + H2O (R10147, EC 4.3.3.7). Catalysed by 4-hydroxy-tetrahydrodipicolinate synthase: C629_09540, C629_13015.
Step 4: (2S,4S)-4-Hydroxy-2,3,4,5-tetrahydrodipicolinate => 2,3,4,5-Tetrahydrodipicolinate. 2,3,4,5-Tetrahydrodipicolinate + NAD+ + H2O <=> (2S,4S)-4-Hydroxy-2,3,4,5-tetrahydrodipicolinate + NADH + H+ (R04198, EC 1.17.1.8). Catalysed by 4-hydroxy-tetrahydrodipicolinate reductase: C629_09550. Alternatively: 2,3,4,5-Tetrahydrodipicolinate + NADP+ + H2O <=> (2S,4S)-4-Hydroxy-2,3,4,5-tetrahydrodipicolinate + NADPH + H+ (R04199, EC 1.17.1.8). Catalysed by 4-hydroxy-tetrahydrodipicolinate reductase: C629_09550.
Step 5: 2,3,4,5-Tetrahydrodipicolinate => N-Succinyl-2-L-amino-6-oxoheptanedioate. Succinyl-CoA + 2,3,4,5-Tetrahydrodipicolinate + H2O <=> CoA + N-Succinyl-2-L-amino-6-oxoheptanedioate (R04365, EC 2.3.1.117). Catalysed by 2,3,4,5-tetrahydropyridine-2,6-dicarboxylate N-succinyltransferase: C629_06370, C629_06380.
Step 6: N-Succinyl-2-L-amino-6-oxoheptanedioate => N-Succinyl-LL-2,6-diaminoheptanedioate. N-Succinyl-LL-2,6-diaminoheptanedioate + 2-Oxoglutarate <=> N-Succinyl-2-L-amino-6-oxoheptanedioate + L-Glutamate (R04475, EC 2.6.1.17). Catalysed by acetylornithine/N-succinyldiaminopimelate aminotransferase: argD (C629_07800); N-succinyldiaminopimelate aminotransferase: C629_04985.
Step 7: N-Succinyl-LL-2,6-diaminoheptanedioate => LL-2,6-Diaminoheptanedioate. N-Succinyl-LL-2,6-diaminoheptanedioate + H2O <=> Succinate + LL-2,6-Diaminoheptanedioate (R02734, EC 3.5.1.18). Catalysed by succinyl-diaminopimelate desuccinylase: C629_06385.
Step 8: LL-2,6-Diaminoheptanedioate <=> meso-2,6-Diaminoheptanedioate (R02735, EC 5.1.1.7). Catalysed by diaminopimelate epimerase: dapF (C629_09405).
Step 9: meso-2,6-Diaminoheptanedioate => L-Lysine. meso-2,6-Diaminoheptanedioate <=> L-Lysine + CO2 (R00451, EC 4.1.1.20). Catalysed by diaminopimelate decarboxylase: C629_06725, C629_10335.

[Methionine biosynthesis, aspartate => homoserine => methionine (module M00017, complete in this genome)]
Step 1: L-Aspartate => 4-Phospho-L-aspartate. Reaction R00480 (C629_01600), as in step 1 of module M00016.
Step 2: 4-Phospho-L-aspartate => L-Aspartate 4-semialdehyde. Reaction R02291 (C629_01605), as in step 2 of module M00016.
Step 3: L-Aspartate 4-semialdehyde => L-Homoserine. L-Homoserine + NAD+ <=> L-Aspartate 4-semialdehyde + NADH + H+ (R01773, EC 1.1.1.3). Catalysed by homoserine dehydrogenase: C629_06735. Alternatively: L-Homoserine + NADP+ <=> L-Aspartate 4-semialdehyde + NADPH + H+ (R01775, EC 1.1.1.3). Catalysed by homoserine dehydrogenase: C629_06735.
Step 4: L-Homoserine => O-Succinyl-L-homoserine. Succinyl-CoA + L-Homoserine <=> CoA + O-Succinyl-L-homoserine (R01777, EC 2.3.1.46). Catalysed by homoserine O-acetyltransferase/O-succinyltransferase: metX (C629_04060), C629_05115.
Step 5: O-Succinyl-L-homoserine => L-Cystathionine. O-Succinyl-L-homoserine + L-Cysteine <=> L-Cystathionine + Succinate (R03260, EC 2.5.1.48). Catalysed by cystathionine gamma-synthase: C629_12000.
Step 6: From the product of step 3: L-Homoserine => O-Phospho-L-homoserine. ATP + L-Homoserine <=> ADP + O-Phospho-L-homoserine (R01771, EC 2.7.1.39). Catalysed by homoserine kinase: C629_06740.
Step 7: O-Phospho-L-homoserine => L-Cystathionine. Reaction R13363. No gene is listed for this step.
Step 8: L-Cystathionine => L-Homocysteine. L-Cystathionine + H2O <=> L-Homocysteine + Ammonia + Pyruvate (R01286, EC 4.4.1.13). Catalysed by cysteine-S-conjugate beta-lyase: C629_11170.
Step 9: L-Homocysteine => L-Methionine. 5-Methyltetrahydrofolate + L-Homocysteine <=> Tetrahydrofolate + L-Methionine (R00946, EC 2.1.1.13). Catalysed by 5-methyltetrahydrofolate--homocysteine methyltransferase: C629_08345. Alternatively: 5-Methyltetrahydropteroyltri-L-glutamate + L-Homocysteine <=> Tetrahydropteroyltri-L-glutamate + L-Methionine (R04405, EC 2.1.1.14). Catalysed by 5-methyltetrahydropteroyltriglutamate--homocysteine methyltransferase: C629_06535, C629_10305.

[Histidine biosynthesis, PRPP => histidine (module M00026, complete in this genome)]
Step 1: 5-Phospho-alpha-D-ribose 1-diphosphate => 1-(5-Phospho-D-ribosyl)-ATP. 1-(5-Phospho-D-ribosyl)-ATP + Diphosphate <=> ATP + 5-Phospho-alpha-D-ribose 1-diphosphate (R01071, EC 2.4.2.17). Catalysed by ATP phosphoribosyltransferase: hisG (C629_08330).
Step 2: 1-(5-Phospho-D-ribosyl)-ATP => Phosphoribosyl-AMP. 1-(5-Phospho-D-ribosyl)-ATP + H2O <=> Phosphoribosyl-AMP + Diphosphate (R04035, EC 3.6.1.31). Catalysed by phosphoribosyl-ATP pyrophosphohydrolase: hisE (C629_08335).
Step 3: Phosphoribosyl-AMP => 5-(5-Phospho-D-ribosylaminoformimino)-1-(5-phosphoribosyl)-imidazole-4-carboxamide. Phosphoribosyl-AMP + H2O <=> 5-(5-Phospho-D-ribosylaminoformimino)-1-(5-phosphoribosyl)-imidazole-4-carboxamide (R04037, EC 3.5.4.19). Catalysed by phosphoribosyl-AMP cyclohydrolase: hisI (C629_10130).
Step 4: 5-(5-Phospho-D-ribosylaminoformimino)-1-(5-phosphoribosyl)-imidazole-4-carboxamide <=> N-(5'-Phospho-D-1'-ribulosylformimino)-5-amino-1-(5''-phospho-D-ribosyl)-4-imidazolecarboxamide (R04640, EC 5.3.1.16). Catalysed by phosphoribosyl isomerase A: C629_10145.
Step 5: N-(5'-Phospho-D-1'-ribulosylformimino)-5-amino-1-(5''-phospho-D-ribosyl)-4-imidazolecarboxamide => D-erythro-1-(Imidazol-4-yl)glycerol 3-phosphate. N-(5'-Phospho-D-1'-ribulosylformimino)-5-amino-1-(5''-phospho-D-ribosyl)-4-imidazolecarboxamide + L-Glutamine <=> D-erythro-1-(Imidazol-4-yl)glycerol 3-phosphate + 1-(5'-Phosphoribosyl)-5-amino-4-imidazolecarboxamide + L-Glutamate (R04558, EC 4.3.2.10). Catalysed by imidazole glycerol-phosphate synthase subunit HisF: C629_10135; imidazole glycerol-phosphate synthase subunit HisH: hisH (C629_10150).
Step 6: D-erythro-1-(Imidazol-4-yl)glycerol 3-phosphate => 3-(Imidazol-4-yl)-2-oxopropyl phosphate. D-erythro-1-(Imidazol-4-yl)glycerol 3-phosphate <=> 3-(Imidazol-4-yl)-2-oxopropyl phosphate + H2O (R03457, EC 4.2.1.19). Catalysed by imidazoleglycerol-phosphate dehydratase: hisB (C629_10165).
Step 7: 3-(Imidazol-4-yl)-2-oxopropyl phosphate => L-Histidinol phosphate. L-Histidinol phosphate + 2-Oxoglutarate <=> 3-(Imidazol-4-yl)-2-oxopropyl phosphate + L-Glutamate (R03243, EC 2.6.1.9). Catalysed by histidinol-phosphate aminotransferase: C629_01445, C629_10170.
Step 8: L-Histidinol phosphate => L-Histidinol. L-Histidinol phosphate + H2O <=> L-Histidinol + Orthophosphate (R03013, EC 3.1.3.15). Catalysed by histidinol-phosphatase: C629_04780.
Step 9: L-Histidinol => L-Histidinal. L-Histidinol + NAD+ <=> L-Histidinal + NADH + H+ (R03012, EC 1.1.1.23). Catalysed by histidinol dehydrogenase: hisD (C629_10175).
Step 10: L-Histidinal => L-Histidine. L-Histidinal + H2O + NAD+ <=> L-Histidine + NADH + H+ (R01163, EC 1.1.1.23). Catalysed by histidinol dehydrogenase: hisD.

[Shikimate pathway, phosphoenolpyruvate + erythrose-4P => chorismate (module M00022, complete in this genome)]
Step 1: Phosphoenolpyruvate + D-Erythrose 4-phosphate => 2-Dehydro-3-deoxy-D-arabino-heptonate 7-phosphate. Phosphoenolpyruvate + D-Erythrose 4-phosphate + H2O <=> 2-Dehydro-3-deoxy-D-arabino-heptonate 7-phosphate + Orthophosphate (R01826, EC 2.5.1.54). Catalysed by 3-deoxy-7-phosphoheptulonate synthase: C629_05770, C629_10555.
Step 2: 2-Dehydro-3-deoxy-D-arabino-heptonate 7-phosphate => 3-Dehydroquinate. 2-Dehydro-3-deoxy-D-arabino-heptonate 7-phosphate <=> 3-Dehydroquinate + Orthophosphate (R03083, EC 4.2.3.4). Catalysed by 3-dehydroquinate synthase: aroB (C629_08870).
Step 3: 3-Dehydroquinate => 3-Dehydroshikimate. 3-Dehydroquinate <=> 3-Dehydroshikimate + H2O (R03084, EC 4.2.1.10). Catalysed by 3-dehydroquinate dehydratase II: C629_02470.
Step 4: 3-Dehydroshikimate => Shikimate. Reaction R02413. No gene is listed for this step.
Step 5: Shikimate => Shikimate 3-phosphate. ATP + Shikimate <=> ADP + Shikimate 3-phosphate (R02412, EC 2.7.1.71). Catalysed by shikimate kinase: aroK (C629_08875).
Step 6: Shikimate 3-phosphate => 5-O-(1-Carboxyvinyl)-3-phosphoshikimate. Phosphoenolpyruvate + Shikimate 3-phosphate <=> Orthophosphate + 5-O-(1-Carboxyvinyl)-3-phosphoshikimate (R03460, EC 2.5.1.19). Catalysed by 3-phosphoshikimate 1-carboxyvinyltransferase: C629_04600.
Step 7: 5-O-(1-Carboxyvinyl)-3-phosphoshikimate => Chorismate. 5-O-(1-Carboxyvinyl)-3-phosphoshikimate <=> Chorismate + Orthophosphate (R01714, EC 4.2.3.5). Catalysed by chorismate synthase: C629_08880.

[Tryptophan biosynthesis, chorismate => tryptophan (module M00023, complete in this genome)]
Step 1: Chorismate => Anthranilate. Chorismate + Ammonia <=> Anthranilate + Pyruvate + H2O (R00985, EC 4.1.3.27). Catalysed by anthranilate synthase component I: C629_14880; anthranilate synthase component II: C629_14885. Alternatively: Chorismate + L-Glutamine <=> Anthranilate + Pyruvate + L-Glutamate (R00986, EC 4.1.3.27). Catalysed by anthranilate synthase component I: C629_14880; anthranilate synthase component II: C629_14885.
Step 2: Anthranilate => N-(5-Phospho-D-ribosyl)anthranilate. N-(5-Phospho-D-ribosyl)anthranilate + Diphosphate <=> Anthranilate + 5-Phospho-alpha-D-ribose 1-diphosphate (R01073, EC 2.4.2.18). Catalysed by anthranilate phosphoribosyltransferase: trpD (C629_14890).
Step 3: N-(5-Phospho-D-ribosyl)anthranilate <=> 1-(2-Carboxyphenylamino)-1-deoxy-D-ribulose 5-phosphate (R03509, EC 5.3.1.24). Catalysed by indole-3-glycerol phosphate synthase / phosphoribosylanthranilate isomerase: C629_14895; phosphoribosyl isomerase A: C629_10145.
Step 4: 1-(2-Carboxyphenylamino)-1-deoxy-D-ribulose 5-phosphate => Indoleglycerol phosphate. 1-(2-Carboxyphenylamino)-1-deoxy-D-ribulose 5-phosphate <=> Indoleglycerol phosphate + CO2 + H2O (R03508, EC 4.1.1.48). Catalysed by indole-3-glycerol phosphate synthase: C629_10120; indole-3-glycerol phosphate synthase / phosphoribosylanthranilate isomerase: C629_14895.
Step 5: Indoleglycerol phosphate => L-Tryptophan. L-Serine + Indoleglycerol phosphate <=> L-Tryptophan + D-Glyceraldehyde 3-phosphate + H2O (R02722, EC 4.2.1.20). Catalysed by tryptophan synthase alpha chain: trpA (C629_14905); tryptophan synthase beta chain: C629_14900.

[Glycolysis, core module involving three-carbon compounds (module M00002, complete in this genome)]
Step 1: Glycerone phosphate <=> D-Glyceraldehyde 3-phosphate. D-Glyceraldehyde 3-phosphate <=> Glycerone phosphate (R01015, EC 5.3.1.1). Catalysed by triosephosphate isomerase (TIM): tpiA (C629_08695).
Step 2: D-Glyceraldehyde 3-phosphate <=> 3-Phospho-D-glyceroyl phosphate. D-Glyceraldehyde 3-phosphate + Orthophosphate + NAD+ <=> 3-Phospho-D-glyceroyl phosphate + NADH + H+ (R01061, EC 1.2.1.12). Catalysed by glyceraldehyde 3-phosphate dehydrogenase (phosphorylating): C629_05535, C629_08705.
Step 3: 3-Phospho-D-glyceroyl phosphate <=> 3-Phospho-D-glycerate. ATP + 3-Phospho-D-glycerate <=> ADP + 3-Phospho-D-glyceroyl phosphate (R01512, EC 2.7.2.3). Catalysed by phosphoglycerate kinase: pgk (C629_08700).
Step 4: 3-Phospho-D-glycerate <=> 2-Phospho-D-glycerate. 2-Phospho-D-glycerate <=> 3-Phospho-D-glycerate (R01518, EC 5.4.2.11). Catalysed by 2,3-bisphosphoglycerate-dependent phosphoglycerate mutase: gpmA (C629_02375).
Step 5: 2-Phospho-D-glycerate <=> Phosphoenolpyruvate. 2-Phospho-D-glycerate <=> Phosphoenolpyruvate + H2O (R00658, EC 4.2.1.11). Catalysed by enolase 1/2/3: eno (C629_05705).
Step 6: Phosphoenolpyruvate => Pyruvate. ATP + Pyruvate <=> ADP + Phosphoenolpyruvate (R00200, EC 2.7.1.40). Catalysed by pyruvate kinase: C629_10110, C629_14320.

[Ornithine biosynthesis, glutamate => ornithine (module M00028, complete in this genome)]
Step 1: L-Glutamate => N-Acetyl-L-glutamate. Acetyl-CoA + L-Glutamate <=> CoA + N-Acetyl-L-glutamate (R00259, EC 2.3.1.1). Catalysed by glutamate N-acetyltransferase / amino-acid N-acetyltransferase: argJ (C629_07790); N-acetylglutamate synthase: C629_13465.
Step 2: N-Acetyl-L-glutamate => N-Acetyl-L-glutamate 5-phosphate. ATP + N-Acetyl-L-glutamate <=> ADP + N-Acetyl-L-glutamate 5-phosphate (R02649, EC 2.7.2.8). Catalysed by acetylglutamate kinase: C629_07795.
Step 3: N-Acetyl-L-glutamate 5-phosphate => N-Acetyl-L-glutamate 5-semialdehyde. N-Acetyl-L-glutamate 5-semialdehyde + Orthophosphate + NADP+ <=> N-Acetyl-L-glutamate 5-phosphate + NADPH + H+ (R03443, EC 1.2.1.38). Catalysed by N-acetyl-gamma-glutamyl-phosphate reductase: argC (C629_07785).
Step 4: N-Acetyl-L-glutamate 5-semialdehyde => N-Acetylornithine. N-Acetylornithine + 2-Oxoglutarate <=> N-Acetyl-L-glutamate 5-semialdehyde + L-Glutamate (R02283, EC 2.6.1.11). Catalysed by acetylornithine/N-succinyldiaminopimelate aminotransferase: argD.
Step 5: N-Acetylornithine => L-Ornithine. N-Acetylornithine + L-Glutamate <=> L-Ornithine + N-Acetyl-L-glutamate (R02282, EC 2.3.1.35). Catalysed by glutamate N-acetyltransferase / amino-acid N-acetyltransferase: argJ.

[Pentose phosphate pathway, non-oxidative phase, fructose-6P => ribose-5P (module M00007, complete in this genome)]
Step 1: D-Fructose 6-phosphate + D-Glyceraldehyde 3-phosphate <=> D-Erythrose 4-phosphate + D-Xylulose 5-phosphate (R01067, EC 2.2.1.1). Catalysed by transketolase: C629_08645.
Step 2: D-Erythrose 4-phosphate + D-Fructose 6-phosphate <=> Sedoheptulose 7-phosphate + D-Glyceraldehyde 3-phosphate. Sedoheptulose 7-phosphate + D-Glyceraldehyde 3-phosphate <=> D-Erythrose 4-phosphate + D-Fructose 6-phosphate (R08575, EC 2.2.1.2). Catalysed by transaldolase: C629_08650.
Step 3: Sedoheptulose 7-phosphate + D-Glyceraldehyde 3-phosphate <=> D-Ribose 5-phosphate + D-Xylulose 5-phosphate (R01641, EC 2.2.1.1). Catalysed by transketolase: C629_08645.
Step 4: D-Xylulose 5-phosphate <=> D-Ribulose 5-phosphate. D-Ribulose 5-phosphate <=> D-Xylulose 5-phosphate (R01529, EC 5.1.3.1). Catalysed by ribulose-phosphate 3-epimerase: C629_08755.
Step 5: D-Ribulose 5-phosphate <=> D-Ribose 5-phosphate. D-Ribose 5-phosphate <=> D-Ribulose 5-phosphate (R01056, EC 5.3.1.6). Catalysed by ribose 5-phosphate isomerase B: C629_11850.

[Serine biosynthesis, glycerate-3P => serine (module M00020, complete in this genome)]
Step 1: 3-Phospho-D-glycerate <=> 3-Phosphonooxypyruvate. 3-Phospho-D-glycerate + NAD+ <=> 3-Phosphonooxypyruvate + NADH + H+ (R01513, EC 1.1.1.95). Catalysed by D-3-phosphoglycerate dehydrogenase / 2-oxoglutarate reductase: C629_07255.
Step 2: 3-Phosphonooxypyruvate <=> O-Phospho-L-serine. O-Phospho-L-serine + 2-Oxoglutarate <=> 3-Phosphonooxypyruvate + L-Glutamate (R04173, EC 2.6.1.52). Catalysed by phosphoserine aminotransferase: C629_05055.
Step 3: O-Phospho-L-serine => L-Serine. O-Phospho-L-serine + H2O <=> L-Serine + Orthophosphate (R00582, EC 3.1.3.3). Catalysed by phosphoserine phosphatase: C629_12405.

[Citrate cycle, first carbon oxidation, oxaloacetate => 2-oxoglutarate (module M00010, complete in this genome)]
Step 1: Oxaloacetate + Acetyl-CoA => Citrate. Citrate + CoA <=> Acetyl-CoA + H2O + Oxaloacetate (R00351, EC 2.3.3.1, 2.3.3.5). Catalysed by citrate synthase: gltA (C629_05060); 2-methylcitrate synthase: C629_04090, C629_04300.
Step 2: Citrate => Isocitrate. Citrate <=> cis-Aconitate + H2O (R01325, EC 4.2.1.3). Catalysed by aconitate hydratase: C629_08505. Then: Isocitrate <=> cis-Aconitate + H2O (R01900, EC 4.2.1.3). Catalysed by aconitate hydratase: C629_08505. Alternatively: Citrate <=> Isocitrate (R01324, EC 4.2.1.3). Catalysed by aconitate hydratase: C629_08505.
Step 3: Isocitrate => 2-Oxoglutarate. Isocitrate + NADP+ <=> Oxalosuccinate + NADPH + H+ (R01899, EC 1.1.1.42). Catalysed by isocitrate dehydrogenase: C629_04130. Then: Oxalosuccinate <=> 2-Oxoglutarate + CO2 (R00268, EC 1.1.1.42). Catalysed by isocitrate dehydrogenase: C629_04130. Alternatively: Isocitrate + NADP+ <=> 2-Oxoglutarate + CO2 + NADPH + H+ (R00267, EC 1.1.1.42). Catalysed by isocitrate dehydrogenase: C629_04130.

[Proline biosynthesis, glutamate => proline (module M00015, complete in this genome)]
Step 1: L-Glutamate => L-Glutamyl 5-phosphate. ATP + L-Glutamate <=> ADP + L-Glutamyl 5-phosphate (R00239, EC 2.7.2.11). Catalysed by glutamate 5-kinase: C629_11455.
Step 2: L-Glutamyl 5-phosphate => L-Glutamate 5-semialdehyde. L-Glutamate 5-semialdehyde + Orthophosphate + NADP+ <=> L-Glutamyl 5-phosphate + NADPH + H+ (R03313, EC 1.2.1.41). Catalysed by glutamate-5-semialdehyde dehydrogenase: proA (C629_11445).
Step 3: L-Glutamate 5-semialdehyde => (S)-1-Pyrroline-5-carboxylate. L-Glutamate 5-semialdehyde <=> (S)-1-Pyrroline-5-carboxylate + H2O (R03314). Non-enzymatic.
Step 4: (S)-1-Pyrroline-5-carboxylate => L-Proline. L-Proline + NADP+ <=> (S)-1-Pyrroline-5-carboxylate + NADPH + H+ (R01251, EC 1.5.1.2). Catalysed by pyrroline-5-carboxylate reductase: C629_02415.

[Arginine biosynthesis, ornithine => arginine (module M00844, complete in this genome)]
Step 1: Carbamoyl phosphate + L-Ornithine => L-Citrulline. Carbamoyl phosphate + L-Ornithine <=> Orthophosphate + L-Citrulline (R01398, EC 2.1.3.3). Catalysed by ornithine carbamoyltransferase: C629_07805.
Step 2: L-Citrulline + L-Aspartate => N-(L-Arginino)succinate. ATP + L-Citrulline + L-Aspartate <=> AMP + Diphosphate + N-(L-Arginino)succinate (R01954, EC 6.3.4.5). Catalysed by argininosuccinate synthase: C629_07815.
Step 3: N-(L-Arginino)succinate => L-Arginine + Fumarate. N-(L-Arginino)succinate <=> Fumarate + L-Arginine (R01086, EC 4.3.2.1). Catalysed by argininosuccinate lyase: C629_07820.

[Cysteine biosynthesis, serine => cysteine (module M00021, complete in this genome)]
Step 1: L-Serine => O-Acetyl-L-serine. L-Serine + Acetyl-CoA <=> O-Acetyl-L-serine + CoA (R00586, EC 2.3.1.30). Catalysed by serine O-acetyltransferase: C629_12585.
Step 2: O-Acetyl-L-serine + Hydrogen sulfide => L-Cysteine. O-Acetyl-L-serine + Hydrogen sulfide <=> L-Cysteine + Acetate (R00897, EC 2.5.1.47). Catalysed by cysteine synthase: C629_12580.

[Phenylalanine biosynthesis, chorismate => phenylpyruvate => phenylalanine (module M00024, partly present)]
Step 1: Chorismate <=> Prephenate (R01715, EC 5.4.99.5). Catalysed by chorismate mutase: C629_05185.
Step 2: Prephenate => Phenylpyruvate. Prephenate <=> Phenylpyruvate + H2O + CO2 (R01373, EC 4.2.1.51). Catalysed by prephenate dehydratase: C629_14215.
Step 3: Phenylpyruvate => L-Phenylalanine. L-Phenylalanine + 2-Oxoglutarate <=> Phenylpyruvate + L-Glutamate (R00694, EC 2.6.1.9). Catalysed by histidinol-phosphate aminotransferase: C629_01445, C629_10170.

[Tyrosine biosynthesis, chorismate => HPP => tyrosine (module M00025, partly present)]
Step 1: Chorismate => Prephenate. Reaction R01715 (C629_05185), as in step 1 of module M00024.
Step 2: Prephenate => 3-(4-Hydroxyphenyl)pyruvate. Prephenate + NAD+ <=> 3-(4-Hydroxyphenyl)pyruvate + CO2 + NADH + H+ (R01728, EC 1.3.1.12). Catalysed by prephenate dehydrogenase: C629_01460.
Step 3: 3-(4-Hydroxyphenyl)pyruvate => L-Tyrosine. L-Tyrosine + 2-Oxoglutarate <=> 3-(4-Hydroxyphenyl)pyruvate + L-Glutamate (R00734, EC 2.6.1.9). Catalysed by histidinol-phosphate aminotransferase: C629_01445, C629_10170.

[Isoleucine biosynthesis, pyruvate => 2-oxobutanoate (module M00535, partly present)]
Step 1: Pyruvate => (R)-2-Methylmalate. Reaction R07399. No gene is listed for this step.
Step 2: (R)-2-Methylmalate => 2-Methylmaleate. (R)-2-Methylmalate <=> 2-Methylmaleate + H2O (R03896, EC 4.2.1.35). Catalysed by 3-isopropylmalate/(R)-2-methylmalate dehydratase large subunit: C629_07385; 3-isopropylmalate/(R)-2-methylmalate dehydratase small subunit: leuD (C629_07390).
Step 3: 2-Methylmaleate => D-erythro-3-Methylmalate. 2-Methylmaleate + H2O <=> D-erythro-3-Methylmalate (R03898, EC 4.2.1.35). Catalysed by 3-isopropylmalate/(R)-2-methylmalate dehydratase large subunit: C629_07385; 3-isopropylmalate/(R)-2-methylmalate dehydratase small subunit: leuD.
Step 4: D-erythro-3-Methylmalate => 2-Oxobutanoate. 2-Oxobutanoate + CO2 + NADH + H+ <=> D-erythro-3-Methylmalate + NAD+ (R00994, EC 1.1.1.85). Catalysed by 3-isopropylmalate dehydrogenase: C629_07265.

[Formaldehyde assimilation, ribulose monophosphate pathway (module M00345, partly present)]
Step 1: D-Ribulose 5-phosphate + Formaldehyde <=> D-arabino-Hex-3-ulose 6-phosphate. Reaction R05338. No gene is listed for this step.
Step 2: D-arabino-Hex-3-ulose 6-phosphate <=> D-Fructose 6-phosphate. Reaction R05339. No gene is listed for this step.
Step 3: D-Fructose 6-phosphate <=> D-Fructose 1,6-bisphosphate. ATP + D-Fructose 6-phosphate <=> ADP + D-Fructose 1,6-bisphosphate (R00756, EC 2.7.1.11). Catalysed by ATP-dependent phosphofructokinase / diphosphate-dependent phosphofructokinase: C629_07070.
Step 4: D-Fructose 1,6-bisphosphate <=> D-Glyceraldehyde 3-phosphate. D-Fructose 1,6-bisphosphate <=> Glycerone phosphate + D-Glyceraldehyde 3-phosphate (R01068, EC 4.1.2.13). Catalysed by fructose-bisphosphate aldolase, class II: C629_13585.

[Further reactions]
L-2-Amino-6-oxoheptanedioate => meso-2,6-Diaminoheptanedioate. meso-2,6-Diaminoheptanedioate + NADP+ + H2O <=> L-2-Amino-6-oxoheptanedioate + Ammonia + NADPH + H+ (R02755, EC 1.4.1.16). Catalysed by diaminopimelate dehydrogenase: C629_12880.
L-Threonine => 2-Oxobutanoate. L-Threonine <=> 2-Oxobutanoate + Ammonia (R00996, EC 4.3.1.19). Catalysed by threonine dehydratase: C629_10295.
L-Methionine => S-Adenosyl-L-methionine. Orthophosphate + Diphosphate + S-Adenosyl-L-methionine <=> ATP + L-Methionine + H2O (R00177, EC 2.5.1.6). Catalysed by S-adenosylmethionine synthetase: C629_08780.
S-Adenosyl-L-homocysteine => S-Ribosyl-L-homocysteine. S-Adenosyl-L-homocysteine + H2O <=> S-Ribosyl-L-homocysteine + Adenine (R00194, EC 3.2.2.9). Catalysed by adenosylhomocysteine nucleosidase: C629_13720.
O-Phospho-L-homoserine => L-Threonine. O-Phospho-L-homoserine + H2O <=> L-Threonine + Orthophosphate (R01466, EC 4.2.3.1). Catalysed by threonine synthase: C629_10765.
L-Arogenate => L-Phenylalanine. L-Arogenate <=> L-Phenylalanine + H2O + CO2 (R00691, EC 4.2.1.51). Catalysed by prephenate dehydratase: C629_14215.
D-Ribose 5-phosphate => 5-Phospho-alpha-D-ribose 1-diphosphate. ATP + D-Ribose 5-phosphate <=> AMP + 5-Phospho-alpha-D-ribose 1-diphosphate (R01049, EC 2.7.6.1). Catalysed by ribose-phosphate pyrophosphokinase: C629_05560.
Pyruvate => Oxaloacetate. ATP + Pyruvate + HCO3- <=> ADP + Orthophosphate + Oxaloacetate (R00344, EC 6.4.1.1). Catalysed by pyruvate carboxylase: C629_04265.
3-Methyl-2-oxobutanoic acid => alpha-Isopropylmalate. alpha-Isopropylmalate + CoA <=> Acetyl-CoA + 3-Methyl-2-oxobutanoic acid + H2O (R01213, EC 2.3.3.13). Catalysed by 2-isopropylmalate synthase: C629_01575.
alpha-Isopropylmalate => (2R,3S)-3-Isopropylmalate. (2R,3S)-3-Isopropylmalate <=> alpha-Isopropylmalate (R10170, EC 4.2.1.33). Catalysed by 3-isopropylmalate/(R)-2-methylmalate dehydratase large subunit: C629_07385; 3-isopropylmalate/(R)-2-methylmalate dehydratase small subunit: leuD.
(2R,3S)-3-Isopropylmalate => 4-Methyl-2-oxopentanoate. (2R,3S)-3-Isopropylmalate + NAD+ <=> 4-Methyl-2-oxopentanoate + CO2 + NADH + H+ (R10052, EC 1.1.1.85). Catalysed by 3-isopropylmalate dehydrogenase: C629_07265.
L-Aspartate => L-Asparagine. ATP + L-Aspartate + L-Glutamine + H2O <=> AMP + Diphosphate + L-Asparagine + L-Glutamate (R00578, EC 6.3.5.4). Catalysed by asparagine synthase (glutamine-hydrolysing): C629_10645.
L-Glutamate => L-Glutamine. ATP + L-Glutamate + Ammonia <=> ADP + Orthophosphate + L-Glutamine (R00253, EC 6.3.1.2). Catalysed by glutamine synthetase: C629_10735, C629_10800.
L-Glutamine => L-Glutamate. 2 L-Glutamate + NADP+ <=> L-Glutamine + 2-Oxoglutarate + NADPH + H+ (R00114, EC 1.4.1.13). Catalysed by glutamate synthase (NADPH) large chain: C629_01270; glutamate synthase (NADPH) small chain: gltD (C629_01275).
Glycine <=> L-Serine. 5,10-Methylenetetrahydrofolate + Glycine + H2O <=> Tetrahydrofolate + L-Serine (R00945, EC 2.1.2.1). Catalysed by glycine hydroxymethyltransferase: glyA (C629_05790).
L-Serine => Pyruvate. L-Serine <=> Pyruvate + Ammonia (R00220, EC 4.3.1.17, 4.3.1.19). Catalysed by L-serine dehydratase: C629_08985; threonine dehydratase: C629_10295.
2-Oxoglutarate <=> L-Glutamate. L-Alanine + 2-Oxoglutarate <=> Pyruvate + L-Glutamate (R00258, EC 2.6.1.2). Catalysed by alanine-synthesizing transaminase: C629_13950.
(S)-1-Pyrroline-5-carboxylate => L-Proline. L-Proline + NAD+ <=> (S)-1-Pyrroline-5-carboxylate + NADH + H+ (R01248, EC 1.5.1.2). Catalysed by pyrroline-5-carboxylate reductase: C629_02415.
O-Phospho-L-serine => L-Cysteine. O-Phospho-L-serine + Hydrogen sulfide <=> L-Cysteine + Orthophosphate (R07274, EC 2.5.1.47). Catalysed by cysteine synthase: C629_12580.
L-Histidinol => L-Histidine. L-Histidinol + 2 NAD+ + H2O <=> L-Histidine + 2 NADH + 2 H+ (R01158, EC 1.1.1.23). Catalysed by histidinol dehydrogenase: hisD.
L-Leucine <=> 4-Methyl-2-oxopentanoate. L-Leucine + 2-Oxoglutarate <=> 4-Methyl-2-oxopentanoate + L-Glutamate (R01090, EC 2.6.1.42). Catalysed by branched-chain amino acid aminotransferase: C629_10680.

[Modules complete in this genome]
Lysine biosynthesis, DAP dehydrogenase pathway, aspartate => lysine (M00526)
Valine/isoleucine biosynthesis, pyruvate => valine / 2-oxobutanoate => isoleucine (M00019)
Serine biosynthesis, glycerate-3P => serine (M00020)
Cysteine biosynthesis, serine => cysteine (M00021)
Shikimate pathway, phosphoenolpyruvate + erythrose-4P => chorismate (M00022)
Tryptophan biosynthesis, chorismate => tryptophan (M00023)
Histidine biosynthesis, PRPP => histidine (M00026)
Ornithine biosynthesis, glutamate => ornithine (M00028)
Citrate cycle, first carbon oxidation, oxaloacetate => 2-oxoglutarate (M00010)
Glycolysis, core module involving three-carbon compounds (M00002)
PRPP biosynthesis, ribose-5P => PRPP (M00005)
Pentose phosphate pathway, non-oxidative phase, fructose-6P => ribose-5P (M00007)
Proline biosynthesis, glutamate => proline (M00015)
Lysine biosynthesis, succinyl-DAP pathway, aspartate => lysine (M00016)
Methionine biosynthesis, aspartate => homoserine => methionine (M00017)
Threonine biosynthesis, aspartate => homoserine => threonine (M00018)
Isoleucine biosynthesis, threonine => 2-oxobutanoate => isoleucine (M00570)
Leucine biosynthesis, 2-oxoisovalerate => 2-oxoisocaproate (M00432)
Arginine biosynthesis, ornithine => arginine (M00844)
